Lactobacillus rhamnosus strain IBL027 (Tjmoutinho/Lactobacillus): genome-scale metabolic model of Lacticaseibacillus rhamnosus
File 47715.314.xml in the GitHub repository Tjmoutinho/Lactobacillus.

The model has 1115 reactions, 1163 metabolites and 625 genes. Metabolites by compartment: cytosol 1058, extracellular 105.
The model file names no subsystems; reactions are grouped by the subsystem or pathway that their identifiers have in BiGG, VMH, KEGG or MetaCyc, so a group may be only a fragment of its pathway.

Subsystems (reactions, genes):
- Reactions with no subsystem: 297, 232
- Transport: 111, 103
- Exchange and demand reactions: 106, 0
- Purine metabolism: 52, 45
- Pyrimidine metabolism: 45, 42
- Glycolysis / Gluconeogenesis: 23, 32
- Glycine, serine and threonine metabolism: 20, 23
- Pentose phosphate pathway: 18, 26
- Pentose and glucuronate interconversions: 17, 18
- Galactose metabolism: 15, 26
- Histidine metabolism: 15, 16
- Amino sugar and nucleotide sugar metabolism: 15, 17
- Porphyrin and chlorophyll metabolism: 14, 3
- Starch and sucrose metabolism: 12, 12
- Arginine and proline metabolism: 12, 8
- Alanine, aspartate and glutamate metabolism: 12, 15
- Fatty acid biosynthesis: 12, 7
- One carbon pool by folate: 11, 7
- Pantothenate and CoA biosynthesis: 10, 6
- Glycerophospholipid metabolism: 10, 9
- Pyruvate metabolism: 10, 19
- Fructose and mannose metabolism: 10, 20
- Nicotinate and nicotinamide metabolism: 10, 10
- Terpenoid backbone biosynthesis: 9, 10
- Cysteine and methionine metabolism: 9, 12
- Lysine biosynthesis: 8, 6
- Propanoate metabolism: 8, 11
- Glyoxylate and dicarboxylate metabolism: 8, 10
- Peptidoglycan biosynthesis: 7, 5
- Thiamine metabolism: 7, 8
- Naphthalene degradation: 7, 3
- Ubiquinone and other terpenoid-quinone biosynthesis: 7, 6
- Primary bile acid biosynthesis: 6, 2
- Vitamin B6 metabolism: 6, 4
- Phenylalanine, tyrosine and tryptophan biosynthesis: 6, 7
- Fatty acid elongation: 6, 1
- Inositol phosphate metabolism: 6, 7
- Anthocyanin biosynthesis: 6, 1
- Glutathione metabolism: 5, 6
- Streptomycin biosynthesis: 5, 6
- Sphingolipid metabolism: 4, 4
- Atrazine degradation: 4, 2
- Retinol metabolism: 4, 3
- Valine, leucine and isoleucine degradation: 4, 2
- Folate biosynthesis: 4, 2
- Tryptophan metabolism: 4, 3
- Methane metabolism: 3, 7
- Phenylalanine metabolism: 3, 6
- Citrate cycle (TCA cycle): 3, 2
- Glycerolipid metabolism: 3, 5
- Taurine and hypotaurine metabolism: 3, 4
- Geraniol degradation: 3, 1
- Riboflavin metabolism: 3, 2
- Carbon fixation in photosynthetic organisms: 3, 6
- Chloroalkane and chloroalkene degradation: 3, 3
- Drug metabolism - cytochrome P450: 3, 2
- Butanoate metabolism: 3, 3
- D-Glutamine and D-glutamate metabolism: 3, 3
- Limonene and pinene degradation: 2, 1
- glycerol-3-phosphate to cytochrome bo oxidase electron transfer: 2, 1
- beta-Alanine metabolism: 2, 3
- Fatty Acid Degradation: 2, 3
- Steroid biosynthesis: 2, 1
- Arachidonic acid metabolism: 2, 1
- Ether lipid metabolism: 2, 1
- Ascorbate and aldarate metabolism: 2, 3
- Polycyclic aromatic hydrocarbon degradation: 2, 1
- Lysine degradation: 2, 1
- D-Alanine metabolism: 2, 2
- Carotenoid biosynthesis: 2, 2
- Glycosphingolipid biosynthesis - ganglio series: 2, 3
- Benzoate degradation: 2, 2
- long-chain fatty acid activation: 2, 1
- Drug metabolism - other enzymes: 2, 2
- Tyrosine metabolism: 2, 4
- superpathway of chorismate metabolism: 2, 0
- glycine betaine biosynthesis IV (from glycine): 2, 0
- S-adenosyl-L-methionine cycle I: 1, 1
- superpathway of purines degradation in plants: 1, 1
- superpathway of (Kdo)2-lipid A biosynthesis: 1, 1
- (aminomethyl)phosphonate degradation: 1, 1
- Phosphonate and phosphinate metabolism: 1, 1
- 2-deoxy-D-glucose 6-phosphate degradation: 1, 1
- pyruvate fermentation to opines: 1, 1
- fructan biosynthesis: 1, 3
- glycerol degradation I: 1, 2
- citrate lyase activation: 1, 1
- Clavulanic acid biosynthesis: 1, 1
- Aminobenzoate degradation: 1, 1
- Synthesis and degradation of ketone bodies: 1, 1
- Lipoic acid metabolism: 1, 1
- succinoglycan biosynthesis: 1, 1
- Selenocompound metabolism: 1, 2
- Flavone and flavonol biosynthesis: 1, 1
- rubber biosynthesis: 1, 1
- Nitrogen metabolism: 1, 1
- sophoraflavanone G biosynthesis: 1, 1
- glycerol degradation V: 1, 3
- heterolactic fermentation: 1, 2
- ATP biosynthesis: 1, 5
- Lipopolysaccharide biosynthesis: 1, 1
- superpathway of methylglyoxal degradation: 1, 2
- aerobic respiration I (cytochrome c): 1, 1
- dibenzothiophene desulfurization: 1, 2
- lactose degradation II: 1, 2
- Cyanoamino acid metabolism: 1, 1
- ophiobolin F biosynthesis: 1, 3
- Metabolism of xenobiotics by cytochrome P450: 1, 2
- vicianin bioactivation: 1, 2
- L-lysine biosynthesis V: 1, 1
- superpathway of cytosolic glycolysis (plants), pyruvate dehydrogenase and TCA cycle: 1, 1
- Styrene degradation: 1, 1
- C5-Branched dibasic acid metabolism: 1, 1
- sedoheptulose bisphosphate bypass: 1, 2
- pentose phosphate pathway (oxidative branch) I: 1, 1
- 2'-deoxymugineic acid phytosiderophore biosynthesis: 1, 1
- superpathway of pentose and pentitol degradation: 1, 1
- poly(ribitol phosphate) wall teichoic acid biosynthesis I (B. subtilis): 1, 0
- L-isoleucine degradation I: 1, 0
- L-leucine degradation I: 1, 0
- enterobacterial common antigen biosynthesis: 1, 0

Biomass reaction GramPositiveBiomass auto biomass: 41.2914 ATP + 0.00793966 NAD + 0.00793966 NADP + 0.00793966 CoA + 0.00793966 FAD + 0.00793966 Pyridoxal phosphate + 0.00793966 S-Adenosyl-L-methionine + 0.261005 L-Glutamate + 0.00793966 Heme + 0.00793966 Mn2+ + 0.409331 Glycine + 0.00793966 Zn2+ + 0.267561 L-Alanine + 0.0424026 GTP + 0.323695 L-Lysine + 0.148326 L-Aspartate + 0.00793966 GSH + 0.00793966 Sulfate + 0.193398 L-Arginine + 0.0261242 CTP + 0.261005 L-Glutamine + 0.216753 L-Serine + 0.00793966 TPP + 0.00793966 Cu2+ + 0.113498 L-Methionine + 0.0282247 UTP + 0.00793966 Ca2+ + 0.0544956 L-Tryptophan + 0.176189 L-Phenylalanine + 41.257 H+ + 0.11104 L-Tyrosine + 0.056954 L-Cysteine + 0.00793966 Tetrahydrofolate + 0.00793966 Cl- + 0.34746 L-Leucine + 0.0143052 dATP + 0.00793966 Putrescine + 0.0819482 L-Histidine + 0.161028 L-Proline + 0.148326 L-Asparagine + 0.00793966 Co2+ + 0.307716 L-Valine + 0.186842 L-Threonine + 0.00793966 Calomide + 0.00793966 10-Formyltetrahydrofolate + 0.00793966 K+ + 0.00793966 Riboflavin + 0.0125691 dGTP + 0.00793966 Mg + 0.00793966 Spermidine + 0.270429 L-Isoleucine + 0.00793966 5-Methyltetrahydrofolate + 0.0125691 dCTP + 0.0143052 TTP + 0.00793966 Siroheme + 0.00180606 Bactoprenyl diphosphate + 0.00793966 Fe2+ + 0.00793966 fe3 + 0.00180606 tcam + 0.00793966 ACP + 0.00793966 2-Demethylmenaquinone 8 + 0.00793966 Menaquinone 8 + 0.00858713 phosphatidylethanolamine dioctadecanoyl + 0.00858713 Phosphatidylglycerol dioctadecanoyl + 0.00793966 Ubiquinone-8 + 0.00180606 Peptidoglycan polymer (n subunits) + 0.00180606 glycerol teichoic acid (n=45), linked, unsubstituted + 0.00180606 glycerol teichoic acid (n=45), linked, D-ala substituted + 0.00180606 glycerol teichoic acid (n=45), linked, glucose substituted + 0.00858713 Diisoheptadecanoylphosphatidylethanolamine + 0.00858713 Dianteisoheptadecanoylphosphatidylethanolamine + 0.00858713 Diisoheptadecanoylphosphatidylglycerol + 0.00858713 Dianteisoheptadecanoylphosphatidylglycerol + 0.00180606 Stearoyllipoteichoic acid (n=24), linked, unsubstituted + 0.00180606 Isoheptadecanoyllipoteichoic acid (n=24), linked, unsubstituted + 0.00180606 Anteisoheptadecanoyllipoteichoic acid (n=24), linked, unsubstituted + 0.00180606 Stearoyllipoteichoic acid (n=24), linked, glucose substituted + 0.00180606 Isoheptadecanoyllipoteichoic acid (n=24), linked, glucose substituted + 0.00180606 Anteisoheptadecanoyllipoteichoic acid (n=24), linked, glucose substituted + 0.00180606 Stearoyllipoteichoic acid (n=24), linked, N-acetyl-D-glucosamine + 0.00180606 Isoheptadecanoyllipoteichoic acid (n=24), linked, N-acetyl-D-glucosamine + 0.00180606 Anteisoheptadecanoyllipoteichoic acid (n=24), linked, N-acetyl-D-glucosamine + 0.00180606 Stearoyllipoteichoic acid (n=24), linked, D-alanine substituted + 0.00180606 Isoheptadecanoyllipoteichoic acid (n=24), linked, D-alanine substituted + 0.00180606 Anteisoheptadecanoyllipoteichoic acid (n=24), linked, D-alanine substituted + 0.00858713 Stearoylcardiolipin (B. subtilis) + 0.00858713 Isoheptadecanoylcardiolipin (B. subtilis) + 0.00858713 Anteisoheptadecanoylcardiolipin (B. subtilis) + Protein biosynthesis + DNA replication + RNA transcription => 45.354 H2O + 41.257 ADP + 41.2491 Phosphate + 0.184895 PPi + 0.00793966 Dimethylbenzimidazole + 0.00793966 Cobinamide + Biomass + 0.00793966 apo-ACP + 0.00722423 Peptidoglycan polymer (n-1 subunits)